Lactobacillus aviarius strain UMNLAv14 (Tjmoutinho/Lactobacillus): genome-scale metabolic model of Ligilactobacillus aviarius
File 1606.62.xml in the GitHub repository Tjmoutinho/Lactobacillus.

The model has 854 reactions, 937 metabolites and 365 genes. Metabolites by compartment: cytosol 852, extracellular 85.
The model file names no subsystems; reactions are grouped by the subsystem or pathway that their identifiers have in BiGG, VMH, KEGG or MetaCyc, so a group may be only a fragment of its pathway.

Subsystems (reactions, genes):
- Reactions with no subsystem: 281, 174
- Exchange and demand reactions: 86, 0
- Transport: 83, 42
- Purine metabolism: 43, 35
- Pyrimidine metabolism: 36, 30
- Porphyrin and chlorophyll metabolism: 25, 1
- Glycolysis / Gluconeogenesis: 21, 25
- Fatty acid biosynthesis: 18, 5
- Amino sugar and nucleotide sugar metabolism: 13, 17
- Galactose metabolism: 12, 13
- Pantothenate and CoA biosynthesis: 10, 5
- One carbon pool by folate: 10, 6
- Terpenoid backbone biosynthesis: 9, 8
- Pentose phosphate pathway: 9, 10
- Glycerophospholipid metabolism: 8, 7
- Folate biosynthesis: 8, 3
- Peptidoglycan biosynthesis: 7, 4
- Arginine and proline metabolism: 7, 5
- Starch and sucrose metabolism: 7, 6
- Ubiquinone and other terpenoid-quinone biosynthesis: 7, 1
- Nicotinate and nicotinamide metabolism: 7, 6
- Primary bile acid biosynthesis: 6, 3
- Anthocyanin biosynthesis: 6, 1
- Fructose and mannose metabolism: 6, 6
- Pyruvate metabolism: 6, 6
- Alanine, aspartate and glutamate metabolism: 6, 5
- Propanoate metabolism: 5, 6
- Pentose and glucuronate interconversions: 5, 5
- Cysteine and methionine metabolism: 4, 3
- Atrazine degradation: 4, 3
- Steroid biosynthesis: 4, 1
- Glutathione metabolism: 4, 2
- Retinol metabolism: 3, 1
- Lysine biosynthesis: 3, 0
- Streptomycin biosynthesis: 3, 4
- Glyoxylate and dicarboxylate metabolism: 3, 3
- Thiamine metabolism: 3, 2
- Glycine, serine and threonine metabolism: 3, 2
- D-Glutamine and D-glutamate metabolism: 3, 2
- Methane metabolism: 2, 4
- Vitamin B6 metabolism: 2, 5
- beta-Alanine metabolism: 2, 2
- Taurine and hypotaurine metabolism: 2, 4
- Inositol phosphate metabolism: 2, 1
- Lysine degradation: 2, 1
- Riboflavin metabolism: 2, 1
- Carbon fixation in photosynthetic organisms: 2, 2
- Ether lipid metabolism: 2, 1
- superpathway of chorismate metabolism: 2, 1
- Histidine metabolism: 2, 2
- D-Alanine metabolism: 2, 2
- Carotenoid biosynthesis: 2, 3
- Benzoate degradation: 2, 1
- Drug metabolism - other enzymes: 2, 2
- Valine, leucine and isoleucine degradation: 2, 0
- (aminomethyl)phosphonate degradation: 1, 1
- Phosphonate and phosphinate metabolism: 1, 1
- pyruvate fermentation to opines: 1, 1
- L-proline biosynthesis II (from arginine): 1, 1
- poly(ribitol phosphate) wall teichoic acid biosynthesis I (B. subtilis): 1, 1
- Sphingolipid metabolism: 1, 1
- fructan biosynthesis: 1, 1
- glycerol degradation I: 1, 1
- citrate lyase activation: 1, 1
- Clavulanic acid biosynthesis: 1, 2
- Synthesis and degradation of ketone bodies: 1, 1
- Lipoic acid metabolism: 1, 1
- succinoglycan biosynthesis: 1, 2
- Flavone and flavonol biosynthesis: 1, 1
- Butanoate metabolism: 1, 1
- rubber biosynthesis: 1, 1
- Nitrogen metabolism: 1, 1
- sophoraflavanone G biosynthesis: 1, 1
- heterolactic fermentation: 1, 1
- ATP biosynthesis: 1, 5
- Citrate cycle (TCA cycle): 1, 1
- Lipopolysaccharide biosynthesis: 1, 1
- superpathway of methylglyoxal degradation: 1, 2
- Cyanoamino acid metabolism: 1, 1
- Ascorbate and aldarate metabolism: 1, 1
- Glycosphingolipid biosynthesis - ganglio series: 1, 1
- Glycerolipid metabolism: 1, 1
- C5-Branched dibasic acid metabolism: 1, 1
- sedoheptulose bisphosphate bypass: 1, 3
- pyruvate fermentation to ethanol II: 1, 1
- pentose phosphate pathway (oxidative branch) I: 1, 1
- L-carnitine degradation I: 1, 1
- superpathway of pentose and pentitol degradation: 1, 1
- superpathway of ergosterol biosynthesis I: 1, 0
- enterobacterial common antigen biosynthesis: 1, 0
- L-isoleucine degradation I: 1, 0
- L-leucine degradation I: 1, 0
- Fatty Acid Degradation: 1, 0

Biomass reaction GramPositiveBiomass auto biomass: 41.2914 ATP + 0.00793966 NAD + 0.00793966 NADP + 0.00793966 CoA + 0.00793966 FAD + 0.00793966 Pyridoxal phosphate + 0.00793966 S-Adenosyl-L-methionine + 0.261005 L-Glutamate + 0.00793966 Heme + 0.00793966 Mn2+ + 0.409331 Glycine + 0.00793966 Zn2+ + 0.267561 L-Alanine + 0.0424026 GTP + 0.323695 L-Lysine + 0.148326 L-Aspartate + 0.00793966 GSH + 0.00793966 Sulfate + 0.193398 L-Arginine + 0.0261242 CTP + 0.261005 L-Glutamine + 0.216753 L-Serine + 0.00793966 TPP + 0.00793966 Cu2+ + 0.113498 L-Methionine + 0.0282247 UTP + 0.00793966 Ca2+ + 0.0544956 L-Tryptophan + 0.176189 L-Phenylalanine + 41.257 H+ + 0.11104 L-Tyrosine + 0.056954 L-Cysteine + 0.00793966 Tetrahydrofolate + 0.00793966 Cl- + 0.34746 L-Leucine + 0.0160692 dATP + 0.00793966 Putrescine + 0.0819482 L-Histidine + 0.161028 L-Proline + 0.148326 L-Asparagine + 0.00793966 Co2+ + 0.307716 L-Valine + 0.186842 L-Threonine + 0.00793966 Calomide + 0.00793966 10-Formyltetrahydrofolate + 0.00793966 K+ + 0.00793966 Riboflavin + 0.0108069 dGTP + 0.00793966 Mg + 0.00793966 Spermidine + 0.270429 L-Isoleucine + 0.00793966 5-Methyltetrahydrofolate + 0.0108069 dCTP + 0.0160692 TTP + 0.00793966 Siroheme + 0.00180606 Bactoprenyl diphosphate + 0.00793966 Fe2+ + 0.00793966 fe3 + 0.00180606 tcam + 0.00793966 ACP + 0.00793966 2-Demethylmenaquinone 8 + 0.00793966 Menaquinone 8 + 0.00858713 phosphatidylethanolamine dioctadecanoyl + 0.00858713 Phosphatidylglycerol dioctadecanoyl + 0.00793966 Ubiquinone-8 + 0.00180606 Peptidoglycan polymer (n subunits) + 0.00180606 glycerol teichoic acid (n=45), linked, unsubstituted + 0.00180606 glycerol teichoic acid (n=45), linked, D-ala substituted + 0.00180606 glycerol teichoic acid (n=45), linked, glucose substituted + 0.00858713 Diisoheptadecanoylphosphatidylethanolamine + 0.00858713 Dianteisoheptadecanoylphosphatidylethanolamine + 0.00858713 Diisoheptadecanoylphosphatidylglycerol + 0.00858713 Dianteisoheptadecanoylphosphatidylglycerol + 0.00180606 Stearoyllipoteichoic acid (n=24), linked, unsubstituted + 0.00180606 Isoheptadecanoyllipoteichoic acid (n=24), linked, unsubstituted + 0.00180606 Anteisoheptadecanoyllipoteichoic acid (n=24), linked, unsubstituted + 0.00180606 Stearoyllipoteichoic acid (n=24), linked, glucose substituted + 0.00180606 Isoheptadecanoyllipoteichoic acid (n=24), linked, glucose substituted + 0.00180606 Anteisoheptadecanoyllipoteichoic acid (n=24), linked, glucose substituted + 0.00180606 Stearoyllipoteichoic acid (n=24), linked, N-acetyl-D-glucosamine + 0.00180606 Isoheptadecanoyllipoteichoic acid (n=24), linked, N-acetyl-D-glucosamine + 0.00180606 Anteisoheptadecanoyllipoteichoic acid (n=24), linked, N-acetyl-D-glucosamine + 0.00180606 Stearoyllipoteichoic acid (n=24), linked, D-alanine substituted + 0.00180606 Isoheptadecanoyllipoteichoic acid (n=24), linked, D-alanine substituted + 0.00180606 Anteisoheptadecanoyllipoteichoic acid (n=24), linked, D-alanine substituted + 0.00858713 Stearoylcardiolipin (B. subtilis) + 0.00858713 Isoheptadecanoylcardiolipin (B. subtilis) + 0.00858713 Anteisoheptadecanoylcardiolipin (B. subtilis) + Protein biosynthesis + DNA replication + RNA transcription => 45.354 H2O + 41.257 ADP + 41.2491 Phosphate + 0.184898 PPi + 0.00793966 Dimethylbenzimidazole + 0.00793966 Cobinamide + Biomass + 0.00793966 apo-ACP + 0.00722423 Peptidoglycan polymer (n-1 subunits)